AGORA 1.03 Lactobacillus fermentum ATCC 14931: Ubiquinone and other terpenoid-quinone biosynthesis
Organism: Lactobacillus fermentum ATCC 14931
6 reactions and 5 genes.

- 2-Demethylmenaquinone 8 + S-Adenosyl-L-methionine ⇌ S-Adenosyl-L-homocysteine + H+ + Menaquinone 8 in the cytosol. S-adenosylmethione:2-demthylmenaquinone methyltransferase (menaquinone 8), encoded by 525325.3.peg.1274.
- S-Adenosyl-L-methionine + Demethylphylloquinone ⇌ S-Adenosyl-L-homocysteine + H+ + phylloquinone in the cytosol. 2-heptaprenyl-1,4-naphthoquinone methyltransferase (EC 2.1.1.163), encoded by 525325.3.peg.1274 or 525325.3.peg.1274.
- 2-Octaprenylphenol + H+ + NADPH + O2 → 2-Octaprenyl-6-hydroxyphenol + H2O + NADP+ in the cytosol. R04987, encoded by 525325.3.peg.1310.
- 2-Succinyl-6-hydroxy-2,4-cyclohexadiene-1-carboxylate → H2O + o-Succinylbenzoate in the cytosol. O-succinylbenzoate-CoA synthase (EC 4.2.1.113), encoded by 525325.3.peg.264.
- ATP + CoA + o-Succinylbenzoate → AMP + Diphosphate + O-Succinylbenzoyl-CoA in the cytosol. o-succinylbenzoate-CoA ligase (EC 6.2.1.26), encoded by 525325.3.peg.1034.
- O-Succinylbenzoyl-CoA → CoA + 1,4-Dihydroxy-2-naphthoate in the cytosol. naphthoate synthase (EC 4.1.3.36), encoded by 525325.3.peg.1035.

Genes: 525325.3.peg.1274, 525325.3.peg.1310, 525325.3.peg.1035, 525325.3.peg.1034, 525325.3.peg.264